Cardiolipin Biosynthesis CL(18:2(9Z,12Z)/22:5(7Z,10Z,13Z,16Z,19Z)/22:5(4Z,7Z,10Z,13Z,16Z)/22:5(7Z,10Z,13Z,16Z,19Z)) (SMP0071936, PW072952)

Organism: Mus musculus
Category: Metabolite Pathway / Metabolic
Propagated by homology from SMP0029523

Reactions and transport
1. NADH + Dihydroxyacetone phosphate + Hydrogen Ion => NAD + Glycerol 3-phosphate; enzyme: Glycerol-3-phosphate dehydrogenase [NAD(+)], cytoplasmic (Gpd1)
2. Linoleoyl-CoA + Glycerol 3-phosphate => Coenzyme A + LPA(18:2(9Z,12Z)/0:0); enzyme: Glycerol-3-phosphate acyltransferase 1, mitochondrial (Gpam)
3. Clupanodonoyl-CoA + LPA(18:2(9Z,12Z)/0:0) => Coenzyme A + PA(18:2(9Z,12Z)/22:5(7Z,10Z,13Z,16Z,19Z)); enzyme: 1-acyl-sn-glycerol-3-phosphate acyltransferase epsilon (Agpat5)
4. Transport: PA(18:2(9Z,12Z)/22:5(7Z,10Z,13Z,16Z,19Z)) [Mitochondrial Outer Membrane] => PA(18:2(9Z,12Z)/22:5(7Z,10Z,13Z,16Z,19Z)) [Mitochondrial Inner Membrane]
5. PA(18:2(9Z,12Z)/22:5(7Z,10Z,13Z,16Z,19Z)) + Cytidine triphosphate => CDP-DG(18:2(9Z,12Z)/22:5(7Z,10Z,13Z,16Z,19Z)) + Pyrophosphate; enzyme: Phosphatidate cytidylyltransferase 2 (Cds2); EC 2.7.7.41
6. CDP-DG(18:2(9Z,12Z)/22:5(7Z,10Z,13Z,16Z,19Z)) + Glycerol 3-phosphate => Cytidine monophosphate + PGP(18:2(9Z,12Z)/22:5(7Z,10Z,13Z,16Z,19Z)); enzyme: CDP-diacylglycerol--glycerol-3-phosphate 3-phosphatidyltransferase, mitochondrial (Pgs1); EC 2.7.8.5
7. Water + PGP(18:2(9Z,12Z)/22:5(7Z,10Z,13Z,16Z,19Z)) => PG(18:2(9Z,12Z)/22:5(7Z,10Z,13Z,16Z,19Z)) + Phosphate; enzyme: Phosphatidylglycerophosphatase and protein-tyrosine phosphatase 1 (Ptpmt1)
8. PG(18:2(9Z,12Z)/22:5(7Z,10Z,13Z,16Z,19Z)) + CDP-DG(22:5(4Z,7Z,10Z,13Z,16Z)/22:5(7Z,10Z,13Z,16Z,19Z)) => Cytidine monophosphate + CL(18:2(9Z,12Z)/22:5(7Z,10Z,13Z,16Z,19Z)/22:5(4Z,7Z,10Z,13Z,16Z)/22:5(7Z,10Z,13Z,16Z,19Z)); enzyme: Cardiolipin synthase (CMP-forming) (Crls1)

Linked pathways
Glycolysis via Dihydroxyacetone phosphate

Proteins
Glycerol-3-phosphate acyltransferase 1, mitochondrial (Gpam, Q61586); Phosphatidylglycerophosphatase and protein-tyrosine phosphatase 1 (Ptpmt1, Q66GT5); CDP-diacylglycerol--glycerol-3-phosphate 3-phosphatidyltransferase, mitochondrial (Pgs1, Q8BHF7); Phosphatidate cytidylyltransferase 2 (Cds2, Q99L43); 1-acyl-sn-glycerol-3-phosphate acyltransferase epsilon (Agpat5, Q9D1E8); Cardiolipin synthase (CMP-forming) (Crls1, Q80ZM8); Glycerol-3-phosphate dehydrogenase [NAD(+)], cytoplasmic (Gpd1, P13707)

Metabolites
CDP-DG(18:2(9Z,12Z)/22:5(7Z,10Z,13Z,16Z,19Z)); CDP-DG(22:5(4Z,7Z,10Z,13Z,16Z)/22:5(7Z,10Z,13Z,16Z,19Z)); CL(18:2(9Z,12Z)/22:5(7Z,10Z,13Z,16Z,19Z)/22:5(4Z,7Z,10Z,13Z,16Z)/22:5(7Z,10Z,13Z,16Z,19Z)); Clupanodonoyl-CoA; Coenzyme A; Cytidine monophosphate; Cytidine triphosphate; Dihydroxyacetone phosphate; Glycerol 3-phosphate; Hydrogen Ion; LPA(18:2(9Z,12Z)/0:0); Linoleoyl-CoA; NAD; NADH; PA(18:2(9Z,12Z)/22:5(7Z,10Z,13Z,16Z,19Z)); PG(18:2(9Z,12Z)/22:5(7Z,10Z,13Z,16Z,19Z)); PGP(18:2(9Z,12Z)/22:5(7Z,10Z,13Z,16Z,19Z)); Phosphate; Pyrophosphate; Water

Summary
Cardiolipin (CL) is an important component of the inner mitochondrial membrane where it constitutes about 20% of the total lipid composition. It is essential for the optimal function of numerous enzymes that are involved in mitochondrial energy metabolism (Wikipedia). Cardiolipin biosynthesis occurs mainly in the mitochondria, but there also exists an alternative synthesis route for CDP-diacylglycerol that takes place in the endoplasmic reticulum. This second route may supplement this pathway. All membrane-localized enzymes are coloured dark green in the image. First, dihydroxyacetone phosphate (or glycerone phosphate) from glycolysis is used by the cytosolic enzyme glycerol-3-phosphate dehydrogenase [NAD(+)] to synthesize sn-glycerol 3-phosphate. Second, the mitochondrial outer membrane enzyme glycerol-3-phosphate acyltransferase esterifies an acyl-group to the sn-1 position of sn-glycerol 3-phosphate to form 1-acyl-sn-glycerol 3-phosphate (lysophosphatidic acid or LPA). Third, the enzyme 1-acyl-sn-glycerol-3-phosphate acyltransferase converts LPA into phosphatidic acid (PA or 1,2-diacyl-sn-glycerol 3-phosphate) by esterifying an acyl-group to the sn-2 position of the glycerol backbone. PA is then transferred to the inner mitochondrial membrane to continue cardiolipin synthesis. Fourth, magnesium-dependent phosphatidate cytidylyltransferase catalyzes the conversion of PA into CDP-diacylglycerol. Fifth, CDP-diacylglycerol--glycerol-3-phosphate 3-phosphatidyltransferase synthesizes phosphatidylglycerophosphate (PGP). Sixth, phosphatidylglycerophosphatase and protein-tyrosine phosphatase dephosphorylates PGP to form phosphatidylglycerol (PG). Last, cardiolipin synthase catalyzes the synthesis of cardiolipin by transferring a phosphatidyl group from a second CDP-diacylglycerol to PG. It requires a divalent metal cation cofactor.

References
PMID 22409430